AGORA2 Enterococcus faecium UAA951: Terpenoid backbone biosynthesis
Organism: Enterococcus faecium UAA951
12 reactions and 5 genes.

reaction | equation | compartment | EC | gene rule | PMID
1-deoxy-D-xylulose 5-phosphate synthase | Glyceraldehyde 3-phosphate + H+ + Pyruvate → CO2 + 1-deoxy-D-xylulose 5-phosphate | cytosol | 4.1.3.37 | 1158543.3.1427.peg | -
1-deoxy-D-xylulose reductoisomerase | 1-deoxy-D-xylulose 5-phosphate + H+ + NADPH → 2-C-methyl-D-erythritol 4-phosphate + NADP+ | cytosol | 1.1.1.267 | - | -
2-C-methyl-D-erythritol 4-phosphate cytidylyltransferase | 2-C-methyl-D-erythritol 4-phosphate + CTP + H+ → 4-(cytidine 5-diphospho)-2-C-methyl-D-erythritol + Diphosphate | cytosol | 2.7.7.60 | U9I_RS12465 | -
4-(cytidine 5-diphospho)-2-C-methyl-D-erythritol kinase | 4-(cytidine 5-diphospho)-2-C-methyl-D-erythritol + ATP → 2-phospho-4-(cytidine 5-diphospho)-2-C-methyl-D-erythritol + ADP + H+ | cytosol | 2.7.1.148 | U9I_RS05915 | -
2-C-methyl-D-erythritol 2,4-cyclodiphosphate synthase | 2-phospho-4-(cytidine 5-diphospho)-2-C-methyl-D-erythritol → 2-C-methyl-D-erythritol 2,4-cyclodiphosphate + CMP | cytosol | 4.6.1.12 | - | -
2C-methyl-D-erythritol 2,4 cyclodiphosphate dehydratase | 2-C-methyl-D-erythritol 2,4-cyclodiphosphate + NADH → 1-hydroxy-2-methyl-2-(E)-butenyl 4-diphosphate + H2O + NAD+ | cytosol | 1.17.7.1 | - | -
1-hydroxy-2-methyl-2-(E)-butenyl 4-diphosphate reductase (dmpp) | 1-hydroxy-2-methyl-2-(E)-butenyl 4-diphosphate + H+ + NADH → Dimethylallyl diphosphate + H2O + NAD+ | cytosol | 1.17.1.2 | - | -
geranylgeranyltranstransferase | 2-trans,6-trans,10-trans-geranylgeranyl diphosphate(3-) + Isopentenyl diphosphate → all-trans-Pentaprenyl diphosphate + Diphosphate | cytosol | 2.5.1.81 | U9I_RS05225 or U9I_RS05220 | -
trans-pentaprenyltranstransferase | Isopentenyl diphosphate + all-trans-Pentaprenyl diphosphate → all-trans-Hexaprenyl diphosphate + Diphosphate | cytosol | 2.5.1.90 | U9I_RS05225 or U9I_RS05220 | -
trans-hexaprenyltranstransferase | all-trans-Hexaprenyl diphosphate + Isopentenyl diphosphate → all-trans-Heptaprenyl diphosphate + Diphosphate | cytosol | 2.5.1.30 | U9I_RS05225 and U9I_RS05220 | -
all-trans-Heptaprenyltransferase | all-trans-Heptaprenyl diphosphate + Isopentenyl diphosphate → all-trans-Octaprenyl diphosphate + Diphosphate | cytosol | 2.5.1.90 | - | -
prenyl transferase | Farnesyl diphosphate + 4 Isopentenyl diphosphate → all-trans-Heptaprenyl diphosphate + 4 Diphosphate | cytosol | 2.5.1.30 | - | -